MetaCyc:geranylgeranyl diphosphate biosynthesis in an organism or community that the file does not name
Subsystem of Model Exported from COBRA Toolbox (emilpaulitz/PCM), a genome-scale metabolic model of an organism or community that the file does not name. It holds 20 reactions and 9 genes.

1. geranylgeranyl pyrophosphate synthetase d0, EC 2.5.1.29
   [PR0101] Isopentenyl_diphosphate + [PR010301] trans_trans-Farnesyl_diphosphate + 11.6275 prot_Q76FS5 => Diphosphate, Pyrophosphate + Geranylgeranyl_diphosphate  (chloroplast)
   Genes: At1g17050
   Rhea 17653, 17654; KEGG R02061; MetaNetX MNXR198305

2. geranylgeranyl_pyrophosphate_synthetase_d0 (reversible), EC 2.5.1.29
   Diphosphate, Pyrophosphate + Geranylgeranyl_diphosphate + 11.6275 prot_Q76FS5 => [PR0101] Isopentenyl_diphosphate + [PR010301] trans_trans-Farnesyl_diphosphate  (chloroplast)
   Genes: At1g17050
   Rhea 17653, 17654; KEGG R02061; MetaNetX MNXR198305

3. geranylgeranyl pyrophosphate synthetase d0, EC 2.5.1.29
   [PR0101] Isopentenyl_diphosphate + [PR010301] trans_trans-Farnesyl_diphosphate + 7.40884 prot_G00982 + 8.44217 prot_G01172 => Diphosphate, Pyrophosphate + Geranylgeranyl_diphosphate  (chloroplast)
   Genes: ATAre_6_4G43870 and ATAre_6_4G45540
   Rhea 17653, 17654; KEGG R02061; MetaNetX MNXR198305

4. geranylgeranyl_pyrophosphate_synthetase_d0 (reversible), EC 2.5.1.29
   Diphosphate, Pyrophosphate + Geranylgeranyl_diphosphate + 7.40884 prot_G00982 + 8.44217 prot_G01172 => [PR0101] Isopentenyl_diphosphate + [PR010301] trans_trans-Farnesyl_diphosphate  (chloroplast)
   Genes: ATAre_6_4G43870 and ATAre_6_4G45540
   Rhea 17653, 17654; KEGG R02061; MetaNetX MNXR198305

5. geranylgeranyl pyrophosphate synthetase d0, EC 2.5.1.29
   [PR0101] Isopentenyl_diphosphate + [PR010301] trans_trans-Farnesyl_diphosphate + 11.2293 prot_Q8S948 => Diphosphate, Pyrophosphate + Geranylgeranyl_diphosphate  (chloroplast)
   Genes: At1g78510
   Rhea 17653, 17654; KEGG R02061; MetaNetX MNXR198305

6. geranylgeranyl_pyrophosphate_synthetase_d0 (reversible), EC 2.5.1.29
   Diphosphate, Pyrophosphate + Geranylgeranyl_diphosphate + 11.2293 prot_Q8S948 => [PR0101] Isopentenyl_diphosphate + [PR010301] trans_trans-Farnesyl_diphosphate  (chloroplast)
   Genes: At1g78510
   Rhea 17653, 17654; KEGG R02061; MetaNetX MNXR198305

7. geranylgeranyl pyrophosphate synthetase d0, EC 2.5.1.29
   [PR0101] Isopentenyl_diphosphate + [PR010301] trans_trans-Farnesyl_diphosphate + 7.84444 prot_G00613 => Diphosphate, Pyrophosphate + Geranylgeranyl_diphosphate  (chloroplast)
   Genes: ATAre_6_2G18530
   Rhea 17653, 17654; KEGG R02061; MetaNetX MNXR198305

8. geranylgeranyl_pyrophosphate_synthetase_d0 (reversible), EC 2.5.1.29
   Diphosphate, Pyrophosphate + Geranylgeranyl_diphosphate + 7.84444 prot_G00613 => [PR0101] Isopentenyl_diphosphate + [PR010301] trans_trans-Farnesyl_diphosphate  (chloroplast)
   Genes: ATAre_6_2G18530
   Rhea 17653, 17654; KEGG R02061; MetaNetX MNXR198305

9. geranylgeranyl pyrophosphate synthetase d0, EC 2.5.1.29
   [PR0101] Isopentenyl_diphosphate + [PR010301] trans_trans-Farnesyl_diphosphate + 8.14596 prot_G00931 => Diphosphate, Pyrophosphate + Geranylgeranyl_diphosphate  (chloroplast)
   Genes: ATAre_6_3G23510
   Rhea 17653, 17654; KEGG R02061; MetaNetX MNXR198305

10. geranylgeranyl_pyrophosphate_synthetase_d0 (reversible), EC 2.5.1.29
   Diphosphate, Pyrophosphate + Geranylgeranyl_diphosphate + 8.14596 prot_G00931 => [PR0101] Isopentenyl_diphosphate + [PR010301] trans_trans-Farnesyl_diphosphate  (chloroplast)
   Genes: ATAre_6_3G23510
   Rhea 17653, 17654; KEGG R02061; MetaNetX MNXR198305

11. geranylgeranyl pyrophosphate synthetase d0, EC 2.5.1.29
   [PR0101] Isopentenyl_diphosphate + [PR010301] trans_trans-Farnesyl_diphosphate + 8.12197 prot_G00883 => Diphosphate, Pyrophosphate + Geranylgeranyl_diphosphate  (chloroplast)
   Genes: ATAre_6_3G23540
   Rhea 17653, 17654; KEGG R02061; MetaNetX MNXR198305

12. geranylgeranyl_pyrophosphate_synthetase_d0 (reversible), EC 2.5.1.29
   Diphosphate, Pyrophosphate + Geranylgeranyl_diphosphate + 8.12197 prot_G00883 => [PR0101] Isopentenyl_diphosphate + [PR010301] trans_trans-Farnesyl_diphosphate  (chloroplast)
   Genes: ATAre_6_3G23540
   Rhea 17653, 17654; KEGG R02061; MetaNetX MNXR198305

13. geranylgeranyl pyrophosphate synthetase d0, EC 2.5.1.29
   [PR0101] Isopentenyl_diphosphate + [PR010301] trans_trans-Farnesyl_diphosphate + 8.1649 prot_G00841 => Diphosphate, Pyrophosphate + Geranylgeranyl_diphosphate  (chloroplast)
   Genes: ATAre_6_3G23560
   Rhea 17653, 17654; KEGG R02061; MetaNetX MNXR198305

14. geranylgeranyl_pyrophosphate_synthetase_d0 (reversible), EC 2.5.1.29
   Diphosphate, Pyrophosphate + Geranylgeranyl_diphosphate + 8.1649 prot_G00841 => [PR0101] Isopentenyl_diphosphate + [PR010301] trans_trans-Farnesyl_diphosphate  (chloroplast)
   Genes: ATAre_6_3G23560
   Rhea 17653, 17654; KEGG R02061; MetaNetX MNXR198305

15. geranylgeranyl pyrophosphate synthetase d0, EC 2.5.1.29
   [PR0101] Isopentenyl_diphosphate + [PR010301] trans_trans-Farnesyl_diphosphate + 8.08611 prot_G00856 => Diphosphate, Pyrophosphate + Geranylgeranyl_diphosphate  (chloroplast)
   Genes: ATAre_6_3G37910
   Rhea 17653, 17654; KEGG R02061; MetaNetX MNXR198305

16. geranylgeranyl_pyrophosphate_synthetase_d0 (reversible), EC 2.5.1.29
   Diphosphate, Pyrophosphate + Geranylgeranyl_diphosphate + 8.08611 prot_G00856 => [PR0101] Isopentenyl_diphosphate + [PR010301] trans_trans-Farnesyl_diphosphate  (chloroplast)
   Genes: ATAre_6_3G37910
   Rhea 17653, 17654; KEGG R02061; MetaNetX MNXR198305

17. geranylgeranyl pyrophosphate synthetase d0, EC 2.5.1.29
   [PR0101] Isopentenyl_diphosphate + [PR010301] trans_trans-Farnesyl_diphosphate + 8.44217 prot_G01172 => Diphosphate, Pyrophosphate + Geranylgeranyl_diphosphate  (chloroplast)
   Genes: ATAre_6_4G43870
   Rhea 17653, 17654; KEGG R02061; MetaNetX MNXR198305

18. geranylgeranyl_pyrophosphate_synthetase_d0 (reversible), EC 2.5.1.29
   Diphosphate, Pyrophosphate + Geranylgeranyl_diphosphate + 8.44217 prot_G01172 => [PR0101] Isopentenyl_diphosphate + [PR010301] trans_trans-Farnesyl_diphosphate  (chloroplast)
   Genes: ATAre_6_4G43870
   Rhea 17653, 17654; KEGG R02061; MetaNetX MNXR198305

19. geranylgeranyl pyrophosphate synthetase d0, EC 2.5.1.29
   [PR0101] Isopentenyl_diphosphate + [PR010301] trans_trans-Farnesyl_diphosphate + 7.84444 prot_G00613 + 7.40884 prot_G00982 => Diphosphate, Pyrophosphate + Geranylgeranyl_diphosphate  (chloroplast)
   Genes: ATAre_6_2G18530 and ATAre_6_4G45540
   Rhea 17653, 17654; KEGG R02061; MetaNetX MNXR198305

20. geranylgeranyl_pyrophosphate_synthetase_d0 (reversible), EC 2.5.1.29
   Diphosphate, Pyrophosphate + Geranylgeranyl_diphosphate + 7.84444 prot_G00613 + 7.40884 prot_G00982 => [PR0101] Isopentenyl_diphosphate + [PR010301] trans_trans-Farnesyl_diphosphate  (chloroplast)
   Genes: ATAre_6_2G18530 and ATAre_6_4G45540
   Rhea 17653, 17654; KEGG R02061; MetaNetX MNXR198305